model_r1 (LabFisUFV/lista-GEM), a genome-scale metabolic model of an organism or community that the file does not name: subsystems with one or two reactions

Atrazine degradation
- ATP + bicarbonate + urea => ADP + H+ + phosphate + urea-1-carboxylic acid in the cytoplasm. urea carboxylase (EC 3.5.1.54, 6.3.4.6), encoded by ODQ71719.1 or ODQ71781.1 or ODQ73523.1 or ODQ71719.1 or ODQ71781.1 or ODQ73523.1. Included by getModelFromHomology
- 3 H+ + H2O + urea-1-carboxylic acid => 2 ammonium + 2 CO2 in the cytoplasm. allophanate hydrolase (EC 3.5.1.54, 6.3.4.6), encoded by ODQ71719.1 or ODQ71781.1 or ODQ73523.1 or ODQ71719.1 or ODQ71781.1 or ODQ73523.1. Included by getModelFromHomology

Other types of O-glycan biosynthesis
- beta-D-mannosyldiacetylchitobiosyldiphosphodolichol + GDP-alpha-D-mannose => alpha-D-mannosyl-beta-D-mannosyldiacetylchitobiosyldiphosphodolichol + GDP + H+ in the Golgi. alpha 1,2-mannosyltransferase (EC 2.4.1.-), encoded by ODQ70764.1 or ODQ72059.1 or ODQ72924.1 or ODQ74062.1 or ODQ75406.1 or ODQ75552.1 or ODQ75886.1 or ODQ76450.1 or ODQ70764.1 or ODQ72059.1 or ODQ72924.1 or ODQ74062.1 or ODQ75406.1 or ODQ75552.1 or ODQ75886.1 or ODQ76450.1 or ODQ70764.1 or ODQ72059.1 or ODQ72924.1 or ODQ74062.1 or ODQ75406.1 or ODQ75552.1 or ODQ75886.1 or ODQ76450.1 or ODQ70764.1 or ODQ72924.1 or ODQ74062.1 or ODQ75406.1 or ODQ75552.1 or ODQ75886.1. Included by getModelFromHomology
- dolichyl D-mannosyl phosphate => dolichyl phosphate + H+ + mannan in the endoplasmic reticulum. dolichyl-phosphate-mannose--protein mannosyltransferase (EC 2.4.1.109), encoded by ODQ72421.1 or ODQ74174.1 or ODQ76592.1 or ODQ74174.1 or ODQ76592.1 or ODQ72421.1 or ODQ76592.1. Included by getModelFromHomology

Various types of N-glycan biosynthesis
- beta-D-mannosyldiacetylchitobiosyldiphosphodolichol + GDP-alpha-D-mannose => alpha-D-mannosyl-beta-D-mannosyldiacetylchitobiosyldiphosphodolichol + GDP + H+ in the Golgi. alpha 1,2-mannosyltransferase (EC 2.4.1.-), encoded by ODQ70764.1 or ODQ72059.1 or ODQ72924.1 or ODQ74062.1 or ODQ75406.1 or ODQ75552.1 or ODQ75886.1 or ODQ76450.1 or ODQ70764.1 or ODQ72059.1 or ODQ72924.1 or ODQ74062.1 or ODQ75406.1 or ODQ75552.1 or ODQ75886.1 or ODQ76450.1 or ODQ70764.1 or ODQ72059.1 or ODQ72924.1 or ODQ74062.1 or ODQ75406.1 or ODQ75552.1 or ODQ75886.1 or ODQ76450.1 or ODQ70764.1 or ODQ72924.1 or ODQ74062.1 or ODQ75406.1 or ODQ75552.1 or ODQ75886.1. Included by getModelFromHomology
- GDP-alpha-D-mannose + N,N'-diacetylchitobiosyldiphosphodolichol => beta-D-mannosyldiacetylchitobiosyldiphosphodolichol + GDP in the cytoplasm. beta-1,4 mannosyltransferase (EC 2.4.1.142), encoded by ODQ73773.1. Included by getModelFromHomology

Mannose type O-glycan biosynthesis
- dolichyl D-mannosyl phosphate => dolichyl phosphate + H+ + mannan in the endoplasmic reticulum. dolichyl-phosphate-mannose--protein mannosyltransferase (EC 2.4.1.109), encoded by ODQ72421.1 or ODQ74174.1 or ODQ76592.1 or ODQ74174.1 or ODQ76592.1 or ODQ72421.1 or ODQ76592.1. Included by getModelFromHomology

Carbapenem biosynthesis
- ATP + L-glutamate => ADP + L-gamma-glutamyl phosphate in the cytoplasm. glutamate 5-kinase (EC 2.7.2.11), encoded by ODQ73694.1. Included by getModelFromHomology
- H+ + L-gamma-glutamyl phosphate + NADPH => L-glutamic 5-semialdehyde + NADP(+) + phosphate in the cytoplasm. glutamate-5-semialdehyde dehydrogenase (EC 1.2.1.41), encoded by ODQ75834.1. Included by getModelFromHomology

Taurine and hypotaurine metabolism
- H+ + L-glutamate => CO2 + gamma-aminobutyrate in the cytoplasm. glutamate decarboxylase (EC 4.1.1.15), encoded by ODQ71733.1 or ODQ71976.1. Included by getModelFromHomology
- H2O + L-glutamate + NAD => 2-oxoglutarate + ammonium + H+ + NADH in the cytoplasm. glutamate dehydrogenase (NAD) (EC 1.4.1.2), encoded by ODQ69918.1. Included by getModelFromHomology

Phosphatidylinositol signaling system
- 1D-myo-inositol 1-phosphate + H2O => myo-inositol + phosphate in the cytoplasm. myo-inositol 1-phosphatase (EC 3.1.3.25), encoded by ODQ72932.1. Included by getModelFromHomology

Fatty acid degradation (peroxisome)
- octadec-9-ynoyl-CoA + 8 CoA + 8 H2O + 8 NAD + 6 oxygen => 9 acetyl-CoA + 8 H+ + 6 hydrogen peroxide + 8 NADH in the peroxisome. fatty acid oxidation (C18:2), encoded by ODQ73567.1. Included by getModelFromHomology

Cell cycle - yeast
- H2O + FMN => phosphate + riboflavin in the extracellular. acid phosphatase (secreted) (EC 3.1.3.2), encoded by ODQ75372.1. Identified from homology to Yarrowia lipolytica

Phosphonate and phosphinate metabolism
- CTP + H+ + choline phosphate => diphosphate + CDP-choline in the cytoplasm. choline phosphate cytididyltransferase (EC 2.7.7.15), encoded by ODQ70423.1. Identified from homology to Yarrowia lipolytica
- CTP + H+ + O-phosphoethanolamine => diphosphate + CDP-ethanolamine in the cytoplasm. phosphoethanolamine cytidyltransferase (EC 2.7.7.14), encoded by ODQ72816.1. Identified from homology to Yarrowia lipolytica

Sulfur relay system
- hydrogen peroxide + TRX1 => 2 H2O + TRX1 disulphide in the peroxisome. hydrogen peroxide reductase (thioredoxin) (EC 1.11.1.15), encoded by ODQ73640.1 and ODQ74906.1. Identified from homology to Yarrowia lipolytica